One subsystem of Path2Models BMID000000142369, a genome-scale metabolic model of Mycobacterium bovis BCG str. Korea 1168P: 2 reactions and 3 genes.
The model assigns no subsystems; reactions are grouped by the KEGG pathway of their KEGG reaction, so a group may be only a fragment of its pathway. Arrows are two-way because the pipeline did not curate directions.

1. 1-hydroxymethylnaphthalene:NAD+ oxidoreductase, EC 1.1.1.1
   H(+) + NADH(2-) + 1-naphthaldehyde <-> (1-naphthyl)methanol + NAD(+)  (intracellular)
   Genes: K60_008140 or K60_019490 or K60_032020
   KEGG R06917

2. (2-naphthyl)methanol:NAD+ oxidoreductase, EC 1.1.1.1, 1.1.1.90
   H(+) + NADH(2-) + 2-naphthaldehyde <-> (2-naphthyl)methanol + NAD(+)  (intracellular)
   Genes: K60_008140 or K60_019490 or K60_032020
   KEGG R06927

Subsystem: Naphthalene degradation